Nitrogen cycle - Magnetospirillum sp. XM-1
KEGG pathway magx01310
Organism: Magnetospirillum sp. XM-1 (Prokaryotes > Bacteria > Alphaproteobacteria > Magnetospirillum)
Derived from the reference map by orthology, which does not show that the pathway is active here.
Class: Pathway map

Denitrification, nitrate => nitrogen (module M00529, complete in this genome):
1) Nitrate => Nitrite. Nitrite + Acceptor + H2O <=> Nitrate + Reduced acceptor (R00798, EC 1.7.99.-). Catalysed by assimilatory nitrate reductase catalytic subunit: nasA (XM1_0149); nitrate reductase (cytochrome): napA (XM1_3506); nitrate reductase (cytochrome), electron transfer subunit: napB (XM1_3503).
  Alternative to step 1: Nitrate => Nitrite. 2 Ferrocytochrome + Nitrate <=> 2 Ferricytochrome + Nitrite + H2O (R03071, EC 1.9.6.1). Catalysed by nitrate reductase (cytochrome): napA.
2) Nitrite => Nitric oxide. Nitric oxide + H2O + Ferricytochrome c <=> Nitrite + Ferrocytochrome c + H+ (R00783, EC 1.7.2.1). Catalysed by nitrite reductase (NO-forming) / hydroxylamine reductase: nirS (XM1_0428), nirS (XM1_2022). Alternatively: Nitric oxide + H2O + Oxidized azurin <=> Nitrite + Reduced azurin + H+ (R00785, EC 1.7.2.1). Catalysed by nitrite reductase (NO-forming) / hydroxylamine reductase: nirS.
3) Nitric oxide => Nitrous oxide. 2 Nitric oxide + 2 Ferrocytochrome c + 2 H+ <=> Nitrous oxide + 2 Ferricytochrome c + H2O (R00294, EC 1.7.2.5). Catalysed by nitric oxide reductase subunit C: norC (XM1_4022); nitric oxide reductase subunit B: norB (XM1_4021).
4) Nitrous oxide => Nitrogen. Nitrogen + 2 Ferricytochrome c + H2O <=> Nitrous oxide + 2 Ferrocytochrome c + 2 H+ (R02804, EC 1.7.2.4). Catalysed by nitrous-oxide reductase: nosZ (XM1_2140).

Further reactions:
  Nitrogen => Ammonia. 16 ATP + Nitrogen + 8 Reduced ferredoxin + 8 H+ + 16 H2O <=> 16 Orthophosphate + 16 ADP + 8 Oxidized ferredoxin + 2 Ammonia + Hydrogen (R05185, EC 1.18.6.1). Catalysed by nitrogenase molybdenum-iron protein alpha chain: nifD (XM1_3939); nitrogenase iron protein NifH: nifH (XM1_3938); nitrogenase molybdenum-iron protein beta chain: nifK (XM1_3940).
  Nitrite => Ammonia. Ammonia + 3 NAD+ + 2 H2O <=> Nitrite + 3 NADH + 3 H+ (R00787, EC 1.7.1.4). Catalysed by nitrite reductase [NAD(P)H] small subunit: nirD (XM1_0148); nitrite reductase [NAD(P)H] large subunit: nirB (XM1_0147).

Modules complete in this genome:
  Denitrification, nitrate => nitrogen (M00529)
  Assimilatory nitrate reduction, nitrate => ammonia (M00531)
  Nitrogen fixation, nitrogen => ammonia (M00175)
